1496.2546.PATRIC.KEGGprot.bhi (csbl/cdifficile_diet_interactions): Alanine, aspartate and glutamate metabolism
Organism: an organism or community that the file does not name
20 reactions and 38 genes.
The model file names no subsystems; reactions are grouped by the subsystem or pathway that their identifiers have in BiGG, VMH, KEGG or MetaCyc, so a group may be only a fragment of its pathway.
The model names genes by KEGG entries, such as cdc:CD196_2579. These are probably homologs, not this organism's own genes.

1. 2-Oxosuccinamate amidohydrolase, EC 3.5.1.-, 3.5.1.3
   2-Oxosuccinamate + H2O <-> NH3 + Oxaloacetate  (cytosol)
   Genes: cdc:CD196_2579 or cdc:CD196_0444

2. 2-Oxoglutaramate amidohydrolase, EC 3.5.1.-, 3.5.1.111, 3.5.1.3
   2-Oxoglutaramate + H2O <-> NH3 + 2-Oxoglutarate  (cytosol)
   Genes: cdc:CD196_2579 or cdc:CD196_0444

3. GOGAT, EC 1.4.1.13
   NADP + 2 L-Glutamate <-> NADPH + 2-Oxoglutarate + L-Glutamine + H+  (cytosol)
   Genes: phx:KGNDJEFE_01414 or rev:HUE57_11660 or fva:FV113G1_09890 or cdc:CD196_1409

4. Glutamate Dehydrogenase 2, EC 1.4.1.3, 1.4.1.4
   H2O + NADP + L-Glutamate <-> NADPH + NH3 + 2-Oxoglutarate + H+  (cytosol)
   Genes: phx:KGNDJEFE_01414 or rev:HUE57_11660 or fva:FV113G1_09890 or cdc:CD196_1409 or mbj:KQ51_01037

5. Gaba Transaminase, EC 2.6.1.19
   2-Oxoglutarate + GABA <-> 4-Oxobutanoate + L-Glutamate  (cytosol)
   Genes: cdf:CD630_21580

6. Glutamate-Ammonia Ligase, EC 6.3.1.2
   ATP + NH3 + L-Glutamate -> ADP + Phosphate + L-Glutamine + H+  (cytosol)
   Genes: cdf:CD630_13430

7. GLUN, EC 3.5.1.2, 3.5.1.38, 6.3.5.4
   H2O + L-Glutamine -> NH3 + L-Glutamate  (cytosol)
   Genes: cdf:CD630_05580 or cdc:CD196_3382 or hht:F506_08165 or cdc:CD196_3383 or cdf:CD630_35890 or cdf:CD630_35880 or ctc:CTC_01706 or haxi:HAALTHF_04080n

8. L-Glutamate:NAD+ oxidoreductase (deaminating), EC 1.4.1.2, 1.4.1.3, 1.4.1.4
   H2O + NAD + L-Glutamate <-> NADH + NH3 + 2-Oxoglutarate + H+  (cytosol)
   Genes: cdf:CD630_01790

9. Glucosamine--Fructose-6-Phosphate Aminotransferase (Isomerizing), EC 2.6.1.16
   L-Glutamine + D-fructose-6-phosphate <-> L-Glutamate + D-Glucosamine phosphate  (cytosol)
   Genes: tsi:TSIB_0417 or cdc:CD196_0132 or lsp:Bsph_1258

10. AS, EC 6.3.5.4
   H2O + ATP + L-Aspartate + L-Glutamine -> PPi + AMP + L-Glutamate + 2 H+ + L-Asparagine  (cytosol)
   Genes: cdc:CD196_1555 or cdc:CD196_0376

11. ASNN, EC 3.5.1.1, 3.5.1.38
   H2O + L-Asparagine -> NH3 + L-Aspartate  (cytosol)
   Genes: hht:F506_08165 or cdc:CD196_2361 or oan:Oant_0630 or lec:LGMK_02530

12. Aspartate Racemase, EC 5.1.1.13
   L-Aspartate <-> D-Aspartate  (cytosol)
   Genes: cdc:CD196_2111 or cdc:CD196_1898

13. L-ASPARTATE-OXIDASE-RXN, EC 1.4.3.16, 1.4.3.2
   H2O + O2 + L-Aspartate -> Oxaloacetate + NH3 + H2O2  (cytosol)
   Genes: cdf:CD630_23710

14. L-Aspartate:ammonia ligase (AMP-forming), EC 6.3.1.1, 6.3.5.4
   ATP + NH3 + L-Aspartate -> L-Asparagine + PPi + AMP + 2 H+  (cytosol)
   Genes: cdf:CD630_26950

15. ARGSS, EC 6.3.4.5
   ATP + L-Aspartate + Citrulline -> PPi + AMP + 2 H+ + L-Argininosuccinate  (cytosol)
   Genes: cdf:CD630_17850

16. 2-(Nomega-L-arginino)succinate arginine-lyase (fumarate-forming), EC 4.3.2.1
   L-Argininosuccinate <-> L-Arginine + Fumarate  (cytosol)
   Genes: cdf:CD630_25000

17. L-Aspartate ammonia-lyase, EC 3.5.1.38, 4.3.1.1
   L-Aspartate <-> NH3 + Fumarate  (cytosol)
   Genes: slr:L21SP2_1966 or caby:Cabys_2095

18. L-Aspartate 4-Carboxy-Lyase (L-Alanine-Forming), EC 4.1.1.12
   L-Aspartate + H+ -> CO2 + L-Alanine  (cytosol)
   Genes: cdc:CD196_2360

19. L-Alanine:NAD+ oxidoreductase (deaminating), EC 1.4.1.1
   H2O + NAD + L-Alanine <-> NADH + NH3 + Pyruvate + H+  (cytosol)
   Genes: meq:MSWHS_0874

20. Alanine--Glyoxylate Aminotransferase, EC 2.6.1.44
   L-Alanine + Glyoxalate <-> Pyruvate + Glycine  (cytosol)
   Genes: pcl:Pcal_1612 or cex:CSE_12940

Genes: cdc:CD196_2111, cdc:CD196_1898, cdf:CD630_23710, cdc:CD196_2579, cdc:CD196_0444, cdf:CD630_13430, cdf:CD630_05580, cdc:CD196_3382, hht:F506_08165, cdc:CD196_3383, cdf:CD630_35890, cdf:CD630_35880, ctc:CTC_01706, haxi:HAALTHF_04080n, phx:KGNDJEFE_01414, rev:HUE57_11660, fva:FV113G1_09890, cdc:CD196_1409, mbj:KQ51_01037, cdf:CD630_26950, cdc:CD196_2361, oan:Oant_0630, lec:LGMK_02530, cdf:CD630_25000, meq:MSWHS_0874, cdf:CD630_17850, cdf:CD630_21580, cdf:CD630_01790, slr:L21SP2_1966, caby:Cabys_2095, pcl:Pcal_1612, cex:CSE_12940, tsi:TSIB_0417, cdc:CD196_0132, lsp:Bsph_1258, cdc:CD196_2360, cdc:CD196_1555, cdc:CD196_0376